Exchange and demand reactions in Gardnerella vaginalis
Subsystem of 2702.509 (emmamglass/bacterialvaginosis_interactions), a genome-scale metabolic model of Gardnerella vaginalis. It holds 109 reactions.

Boundary reactions, extracellular, both ways: L-ala-L-leu; Supraene; L-ala-L-his; Tetrathionate; 5-Methyltetrahydrofolate; Acetyl-ACP; Malonyl-CoA; 3-Methyl-2-oxobutanoate; Farnesyldiphosphate; Ca2+; TPP; Farnesylfarnesylgeraniol; Na+; Ala-Ala; Mn2+; L-Prolinylglycine; Dethiobiotin; Cl-; L-ala-L-gln; K+; 3MOP; Co3+; fe3; Celloheptaose; hexadecanoyl-acp; Selenite; Catechol; Citrate; UDP-N-acetylglucosamine; L-met-L-ala; L-alanine-D-glutamate-meso-2,6-diaminoheptanedioate-D-alanine; Sphinganine 1-phosphate; Oxaloacetate; dAMP; Mg; Selenocysteine; tetracosanoate; fructoselysine; Tetradecenoyl-CoA; FADH2; H+; Sulfite; methymenaquinol 7; H2O; L-Alanine; L-Arginine; L-Asparagine; L-Aspartate; L-Cysteine; L-Glutamine; L-Glutamate; Glycine; L-Histidine; L-Isoleucine; L-Leucine; L-Lysine; L-Methionine; L-Phenylalanine; L-Proline; L-Serine; L-Threonine; L-Tryptophan; L-Tyrosine; L-Valine; D-Glucose; Co2+; Fe2+; 4MOP; Putrescine; Succinate; PACT; Niacin; LL-2,6-Diaminopimelate; Citrulline; Prephenate; 4-Hydroxybutanoate; Cadaverine; 2-Hydroxybutyrate; 5-10-Methylenetetrahydrofolate; Dephospho-CoA; Quinolinate; Sarcosine; Dihydropteroate; N-Acetyl-D-glucosamine1-phosphate; Phenylpropanoate; N-Acetylputrescine; NH3; Phosphopantetheine; Pantoate; FAD; 2-Dehydropantoate; L-Malate; O2; Sulfate; Selenate; 6-hydroxymethyl dihydropterin; N2.
Boundary reactions, cytosol, leaves the system: Biomass.
Boundary reactions, extracellular, leaves the system: 2-Oxoglutarate; Phosphate; Fumarate; (E)-Cinnamate; 1,3-Bisphospho-D-glycerate; Uracil; Cysteamine; Formate; UMP; UTP; Dihydroneopterin.